Carnitine shuttle (cytosolic) in Homo sapiens (part 2 of 2)
Subsystem of ecModel (SysBioChalmers/EnzymeConstrained_humanModels), a genome-scale metabolic model of Homo sapiens. It holds 332 reactions and 2 genes.

reaction | equation | compartment | EC | gene rule | PMID
arm_HMR_2660: (arm) | CoA + octadecenoylcarnitine(7) => pmet_HMR_2660 | cytosol | - | CPT1A or CPT1B | -
HMR_2660No1: (No1) | 0.0057438 prot_P50416 [extracellular] + pmet_HMR_2660 [cytosol] => cis-vaccenoyl-CoA [cytosol] + L-carnitine [cytosol] | several | - | CPT1A | -
arm_HMR_2663_REV: (reversible) (arm) | L-carnitine + oleoyl-CoA => pmet_HMR_2663_REV | cytosol | - | CPT1A or CPT1B | -
HMR_2663_REVNo1: (reversible) (No1) | 0.0057438 prot_P50416 [extracellular] + pmet_HMR_2663_REV [cytosol] => CoA [cytosol] + L-oleoylcarnitine [cytosol] | several | - | CPT1A | -
arm_HMR_2663: (arm) | CoA + L-oleoylcarnitine => pmet_HMR_2663 | cytosol | - | CPT1A or CPT1B | -
HMR_2663No1: (No1) | 0.0057438 prot_P50416 [extracellular] + pmet_HMR_2663 [cytosol] => L-carnitine [cytosol] + oleoyl-CoA [cytosol] | several | - | CPT1A | -
arm_HMR_2675_REV: (reversible) (arm) | L-carnitine + nonadecanoyl-CoA => pmet_HMR_2675_REV | cytosol | - | CPT1A or CPT1B | -
HMR_2675_REVNo1: (reversible) (No1) | 0.0057438 prot_P50416 [extracellular] + pmet_HMR_2675_REV [cytosol] => CoA [cytosol] + nonadecanoylcarnitine [cytosol] | several | - | CPT1A | -
arm_HMR_2675: (arm) | CoA + nonadecanoylcarnitine => pmet_HMR_2675 | cytosol | - | CPT1A or CPT1B | -
HMR_2675No1: (No1) | 0.0057438 prot_P50416 [extracellular] + pmet_HMR_2675 [cytosol] => L-carnitine [cytosol] + nonadecanoyl-CoA [cytosol] | several | - | CPT1A | -
arm_HMR_2678_REV: (reversible) (arm) | eicosanoyl-CoA + L-carnitine => pmet_HMR_2678_REV | cytosol | - | CPT1A or CPT1B | -
HMR_2678_REVNo1: (reversible) (No1) | 0.0057438 prot_P50416 [extracellular] + pmet_HMR_2678_REV [cytosol] => CoA [cytosol] + eicosanoylcarnitine [cytosol] | several | - | CPT1A | -
arm_HMR_2678: (arm) | CoA + eicosanoylcarnitine => pmet_HMR_2678 | cytosol | - | CPT1A or CPT1B | -
HMR_2678No1: (No1) | 0.0057438 prot_P50416 [extracellular] + pmet_HMR_2678 [cytosol] => eicosanoyl-CoA [cytosol] + L-carnitine [cytosol] | several | - | CPT1A | -
arm_HMR_2699_REV: (reversible) (arm) | heneicosanoyl-CoA + L-carnitine => pmet_HMR_2699_REV | cytosol | - | CPT1A or CPT1B | -
HMR_2699_REVNo1: (reversible) (No1) | 0.0057438 prot_P50416 [extracellular] + pmet_HMR_2699_REV [cytosol] => CoA [cytosol] + heneicosanoylcarnitine [cytosol] | several | - | CPT1A | -
arm_HMR_2699: (arm) | CoA + heneicosanoylcarnitine => pmet_HMR_2699 | cytosol | - | CPT1A or CPT1B | -
HMR_2699No1: (No1) | 0.0057438 prot_P50416 [extracellular] + pmet_HMR_2699 [cytosol] => heneicosanoyl-CoA [cytosol] + L-carnitine [cytosol] | several | - | CPT1A | -
arm_HMR_2702_REV: (reversible) (arm) | docosanoyl-CoA + L-carnitine => pmet_HMR_2702_REV | cytosol | - | CPT1A or CPT1B | -
HMR_2702_REVNo1: (reversible) (No1) | 0.0057438 prot_P50416 [extracellular] + pmet_HMR_2702_REV [cytosol] => CoA [cytosol] + docosanoylcarnitine [cytosol] | several | - | CPT1A | -
arm_HMR_2702: (arm) | CoA + docosanoylcarnitine => pmet_HMR_2702 | cytosol | - | CPT1A or CPT1B | -
HMR_2702No1: (No1) | 0.0057438 prot_P50416 [extracellular] + pmet_HMR_2702 [cytosol] => docosanoyl-CoA [cytosol] + L-carnitine [cytosol] | several | - | CPT1A | -
arm_HMR_2711_REV: (reversible) (arm) | L-carnitine + linolenoyl-CoA => pmet_HMR_2711_REV | cytosol | - | CPT1A or CPT1B | -
HMR_2711_REVNo1: (reversible) (No1) | 0.0057438 prot_P50416 [extracellular] + pmet_HMR_2711_REV [cytosol] => CoA [cytosol] + octadecatrienoylcarnitine [cytosol] | several | - | CPT1A | -
arm_HMR_2711: (arm) | CoA + octadecatrienoylcarnitine => pmet_HMR_2711 | cytosol | - | CPT1A or CPT1B | -
HMR_2711No1: (No1) | 0.0057438 prot_P50416 [extracellular] + pmet_HMR_2711 [cytosol] => L-carnitine [cytosol] + linolenoyl-CoA [cytosol] | several | - | CPT1A | -
arm_HMR_2742_REV: (reversible) (arm) | L-carnitine + linoleoyl-CoA => pmet_HMR_2742_REV | cytosol | - | CPT1A or CPT1B | -
HMR_2742_REVNo1: (reversible) (No1) | 0.0057438 prot_P50416 [extracellular] + pmet_HMR_2742_REV [cytosol] => CoA [cytosol] + linoleic-carnitine [cytosol] | several | - | CPT1A | -
arm_HMR_2742: (arm) | CoA + linoleic-carnitine => pmet_HMR_2742 | cytosol | - | CPT1A or CPT1B | -
HMR_2742No1: (No1) | 0.0057438 prot_P50416 [extracellular] + pmet_HMR_2742 [cytosol] => L-carnitine [cytosol] + linoleoyl-CoA [cytosol] | several | - | CPT1A | -
arm_HMR_2746_REV: (reversible) (arm) | gamma-linolenoyl-CoA + L-carnitine => pmet_HMR_2746_REV | cytosol | - | CPT1A or CPT1B | -
HMR_2746_REVNo1: (reversible) (No1) | 0.0057438 prot_P50416 [extracellular] + pmet_HMR_2746_REV [cytosol] => CoA [cytosol] + gamma-linolenoylcarnitine [cytosol] | several | - | CPT1A | -
arm_HMR_2746: (arm) | CoA + gamma-linolenoylcarnitine => pmet_HMR_2746 | cytosol | - | CPT1A or CPT1B | -
HMR_2746No1: (No1) | 0.0057438 prot_P50416 [extracellular] + pmet_HMR_2746 [cytosol] => gamma-linolenoyl-CoA [cytosol] + L-carnitine [cytosol] | several | - | CPT1A | -
arm_HMR_2752_REV: (reversible) (arm) | dihomo-gamma-linolenoyl-CoA + L-carnitine => pmet_HMR_2752_REV | cytosol | - | CPT1A or CPT1B | -
HMR_2752_REVNo1: (reversible) (No1) | 0.0057438 prot_P50416 [extracellular] + pmet_HMR_2752_REV [cytosol] => CoA [cytosol] + eicosatrienoylcarnitine [cytosol] | several | - | CPT1A | -
arm_HMR_2752: (arm) | CoA + eicosatrienoylcarnitine => pmet_HMR_2752 | cytosol | - | CPT1A or CPT1B | -
HMR_2752No1: (No1) | 0.0057438 prot_P50416 [extracellular] + pmet_HMR_2752 [cytosol] => dihomo-gamma-linolenoyl-CoA [cytosol] + L-carnitine [cytosol] | several | - | CPT1A | -
arm_HMR_2755_REV: (reversible) (arm) | arachidonyl-CoA + L-carnitine => pmet_HMR_2755_REV | cytosol | - | CPT1A or CPT1B | -
HMR_2755_REVNo1: (reversible) (No1) | 0.0057438 prot_P50416 [extracellular] + pmet_HMR_2755_REV [cytosol] => arachidonyl-carnitine [cytosol] + CoA [cytosol] | several | - | CPT1A | -
arm_HMR_2755: (arm) | arachidonyl-carnitine + CoA => pmet_HMR_2755 | cytosol | - | CPT1A or CPT1B | -
HMR_2755No1: (No1) | 0.0057438 prot_P50416 [extracellular] + pmet_HMR_2755 [cytosol] => arachidonyl-CoA [cytosol] + L-carnitine [cytosol] | several | - | CPT1A | -
arm_HMR_3032_REV: (reversible) (arm) | L-carnitine + octanoyl-CoA => pmet_HMR_3032_REV | cytosol | - | CPT1A or CPT1B | -
HMR_3032_REVNo1: (reversible) (No1) | 0.0057438 prot_P50416 [extracellular] + pmet_HMR_3032_REV [cytosol] => CoA [cytosol] + L-octanoylcarnitine [cytosol] | several | - | CPT1A | -
arm_HMR_3032: (arm) | CoA + L-octanoylcarnitine => pmet_HMR_3032 | cytosol | - | CPT1A or CPT1B | -
HMR_3032No1: (No1) | 0.0057438 prot_P50416 [extracellular] + pmet_HMR_3032 [cytosol] => L-carnitine [cytosol] + octanoyl-CoA [cytosol] | several | - | CPT1A | -
HMR_3032No2: (No2) | 0.0057438 prot_Q92523 [extracellular] + pmet_HMR_3032 [cytosol] => L-carnitine [cytosol] + octanoyl-CoA [cytosol] | several | - | CPT1B | -
HMR_3032_REVNo2: (reversible) (No2) | 0.0057438 prot_Q92523 [extracellular] + pmet_HMR_3032_REV [cytosol] => CoA [cytosol] + L-octanoylcarnitine [cytosol] | several | - | CPT1B | -
HMR_2755No2: (No2) | 0.0057438 prot_Q92523 [extracellular] + pmet_HMR_2755 [cytosol] => arachidonyl-CoA [cytosol] + L-carnitine [cytosol] | several | - | CPT1B | -
HMR_2755_REVNo2: (reversible) (No2) | 0.0057438 prot_Q92523 [extracellular] + pmet_HMR_2755_REV [cytosol] => arachidonyl-carnitine [cytosol] + CoA [cytosol] | several | - | CPT1B | -
HMR_2752No2: (No2) | 0.0057438 prot_Q92523 [extracellular] + pmet_HMR_2752 [cytosol] => dihomo-gamma-linolenoyl-CoA [cytosol] + L-carnitine [cytosol] | several | - | CPT1B | -
HMR_2752_REVNo2: (reversible) (No2) | 0.0057438 prot_Q92523 [extracellular] + pmet_HMR_2752_REV [cytosol] => CoA [cytosol] + eicosatrienoylcarnitine [cytosol] | several | - | CPT1B | -
HMR_2746No2: (No2) | 0.0057438 prot_Q92523 [extracellular] + pmet_HMR_2746 [cytosol] => gamma-linolenoyl-CoA [cytosol] + L-carnitine [cytosol] | several | - | CPT1B | -
HMR_2746_REVNo2: (reversible) (No2) | 0.0057438 prot_Q92523 [extracellular] + pmet_HMR_2746_REV [cytosol] => CoA [cytosol] + gamma-linolenoylcarnitine [cytosol] | several | - | CPT1B | -
HMR_2742No2: (No2) | 0.0057438 prot_Q92523 [extracellular] + pmet_HMR_2742 [cytosol] => L-carnitine [cytosol] + linoleoyl-CoA [cytosol] | several | - | CPT1B | -
HMR_2742_REVNo2: (reversible) (No2) | 0.0057438 prot_Q92523 [extracellular] + pmet_HMR_2742_REV [cytosol] => CoA [cytosol] + linoleic-carnitine [cytosol] | several | - | CPT1B | -
HMR_2711No2: (No2) | 0.0057438 prot_Q92523 [extracellular] + pmet_HMR_2711 [cytosol] => L-carnitine [cytosol] + linolenoyl-CoA [cytosol] | several | - | CPT1B | -
HMR_2711_REVNo2: (reversible) (No2) | 0.0057438 prot_Q92523 [extracellular] + pmet_HMR_2711_REV [cytosol] => CoA [cytosol] + octadecatrienoylcarnitine [cytosol] | several | - | CPT1B | -
HMR_2702No2: (No2) | 0.0057438 prot_Q92523 [extracellular] + pmet_HMR_2702 [cytosol] => docosanoyl-CoA [cytosol] + L-carnitine [cytosol] | several | - | CPT1B | -
HMR_2702_REVNo2: (reversible) (No2) | 0.0057438 prot_Q92523 [extracellular] + pmet_HMR_2702_REV [cytosol] => CoA [cytosol] + docosanoylcarnitine [cytosol] | several | - | CPT1B | -
HMR_2699No2: (No2) | 0.0057438 prot_Q92523 [extracellular] + pmet_HMR_2699 [cytosol] => heneicosanoyl-CoA [cytosol] + L-carnitine [cytosol] | several | - | CPT1B | -
HMR_2699_REVNo2: (reversible) (No2) | 0.0057438 prot_Q92523 [extracellular] + pmet_HMR_2699_REV [cytosol] => CoA [cytosol] + heneicosanoylcarnitine [cytosol] | several | - | CPT1B | -
HMR_2678No2: (No2) | 0.0057438 prot_Q92523 [extracellular] + pmet_HMR_2678 [cytosol] => eicosanoyl-CoA [cytosol] + L-carnitine [cytosol] | several | - | CPT1B | -
HMR_2678_REVNo2: (reversible) (No2) | 0.0057438 prot_Q92523 [extracellular] + pmet_HMR_2678_REV [cytosol] => CoA [cytosol] + eicosanoylcarnitine [cytosol] | several | - | CPT1B | -
HMR_2675No2: (No2) | 0.0057438 prot_Q92523 [extracellular] + pmet_HMR_2675 [cytosol] => L-carnitine [cytosol] + nonadecanoyl-CoA [cytosol] | several | - | CPT1B | -
HMR_2675_REVNo2: (reversible) (No2) | 0.0057438 prot_Q92523 [extracellular] + pmet_HMR_2675_REV [cytosol] => CoA [cytosol] + nonadecanoylcarnitine [cytosol] | several | - | CPT1B | -
HMR_2663No2: (No2) | 0.0057438 prot_Q92523 [extracellular] + pmet_HMR_2663 [cytosol] => L-carnitine [cytosol] + oleoyl-CoA [cytosol] | several | - | CPT1B | -
HMR_2663_REVNo2: (reversible) (No2) | 0.0057438 prot_Q92523 [extracellular] + pmet_HMR_2663_REV [cytosol] => CoA [cytosol] + L-oleoylcarnitine [cytosol] | several | - | CPT1B | -
HMR_2660No2: (No2) | 0.0057438 prot_Q92523 [extracellular] + pmet_HMR_2660 [cytosol] => cis-vaccenoyl-CoA [cytosol] + L-carnitine [cytosol] | several | - | CPT1B | -
HMR_2660_REVNo2: (reversible) (No2) | 0.0057438 prot_Q92523 [extracellular] + pmet_HMR_2660_REV [cytosol] => CoA [cytosol] + octadecenoylcarnitine(7) [cytosol] | several | - | CPT1B | -
HMR_2654No2: (No2) | 0.0057438 prot_Q92523 [extracellular] + pmet_HMR_2654 [cytosol] => L-carnitine [cytosol] + stearoyl-CoA [cytosol] | several | - | CPT1B | -
HMR_2654_REVNo2: (reversible) (No2) | 0.0057438 prot_Q92523 [extracellular] + pmet_HMR_2654_REV [cytosol] => CoA [cytosol] + stearoylcarnitine [cytosol] | several | - | CPT1B | -
HMR_2642No2: (No2) | 0.0057438 prot_Q92523 [extracellular] + pmet_HMR_2642 [cytosol] => heptadecanoyl-CoA [cytosol] + L-carnitine [cytosol] | several | - | CPT1B | -
HMR_2642_REVNo2: (reversible) (No2) | 0.0057438 prot_Q92523 [extracellular] + pmet_HMR_2642_REV [cytosol] => CoA [cytosol] + heptadecanoylcarnitine [cytosol] | several | - | CPT1B | -
HMR_2636No2: (No2) | 0.0057438 prot_Q92523 [extracellular] + pmet_HMR_2636 [cytosol] => L-carnitine [cytosol] + palmitoleoyl-CoA [cytosol] | several | - | CPT1B | -
HMR_2636_REVNo2: (reversible) (No2) | 0.0057438 prot_Q92523 [extracellular] + pmet_HMR_2636_REV [cytosol] => CoA [cytosol] + palmitoleoyl-carnitine [cytosol] | several | - | CPT1B | -
HMR_2626No2: (No2) | 0.0057438 prot_Q92523 [extracellular] + pmet_HMR_2626 [cytosol] => L-carnitine [cytosol] + palmitoyl-CoA [cytosol] | several | - | CPT1B | -
HMR_2626_REVNo2: (reversible) (No2) | 0.0057438 prot_Q92523 [extracellular] + pmet_HMR_2626_REV [cytosol] => CoA [cytosol] + L-palmitoylcarnitine [cytosol] | several | - | CPT1B | -
HMR_2623No2: (No2) | 0.0057438 prot_Q92523 [extracellular] + pmet_HMR_2623 [cytosol] => L-carnitine [cytosol] + pentadecanoyl-CoA [cytosol] | several | - | CPT1B | -
HMR_2623_REVNo2: (reversible) (No2) | 0.0057438 prot_Q92523 [extracellular] + pmet_HMR_2623_REV [cytosol] => CoA [cytosol] + pentadecanoylcarnitine [cytosol] | several | - | CPT1B | -
HMR_2608No2: (No2) | 0.0057438 prot_Q92523 [extracellular] + pmet_HMR_2608 [cytosol] => L-carnitine [cytosol] + myristoyl-CoA [cytosol] | several | - | CPT1B | -
HMR_2608_REVNo2: (reversible) (No2) | 0.0057438 prot_Q92523 [extracellular] + pmet_HMR_2608_REV [cytosol] => CoA [cytosol] + tetradecanoylcarnitine [cytosol] | several | - | CPT1B | -
HMR_2605No2: (No2) | 0.0057438 prot_Q92523 [extracellular] + pmet_HMR_2605 [cytosol] => L-carnitine [cytosol] + tridecanoyl-CoA [cytosol] | several | - | CPT1B | -
HMR_2605_REVNo2: (reversible) (No2) | 0.0057438 prot_Q92523 [extracellular] + pmet_HMR_2605_REV [cytosol] => CoA [cytosol] + tridecanoylcarnitine [cytosol] | several | - | CPT1B | -
HMR_2602No2: (No2) | 0.0057438 prot_Q92523 [extracellular] + pmet_HMR_2602 [cytosol] => lauroyl-CoA [cytosol] + L-carnitine [cytosol] | several | - | CPT1B | -
HMR_2602_REVNo2: (reversible) (No2) | 0.0057438 prot_Q92523 [extracellular] + pmet_HMR_2602_REV [cytosol] => CoA [cytosol] + dodecanoylcarnitine [cytosol] | several | - | CPT1B | -
HMR_2599No2: (No2) | 0.0057438 prot_Q92523 [extracellular] + pmet_HMR_2599 [cytosol] => L-carnitine [cytosol] + malonyl-CoA [cytosol] | several | - | CPT1B | -
HMR_2599_REVNo2: (reversible) (No2) | 0.0057438 prot_Q92523 [extracellular] + pmet_HMR_2599_REV [cytosol] => CoA [cytosol] + malonyl-carnitin [cytosol] | several | - | CPT1B | -
HMR_2594No2: (No2) | 0.0057438 prot_Q92523 [extracellular] + pmet_HMR_2594 [cytosol] => L-carnitine [cytosol] + propanoyl-CoA [cytosol] | several | - | CPT1B | -
HMR_2594_REVNo2: (reversible) (No2) | 0.0057438 prot_Q92523 [extracellular] + pmet_HMR_2594_REV [cytosol] => CoA [cytosol] + O-propanoylcarnitine [cytosol] | several | - | CPT1B | -
HMR_2591No2: (No2) | 0.0057438 prot_Q92523 [extracellular] + pmet_HMR_2591 [cytosol] => acetyl-CoA [cytosol] + L-carnitine [cytosol] | several | - | CPT1B | -
HMR_2591_REVNo2: (reversible) (No2) | 0.0057438 prot_Q92523 [extracellular] + pmet_HMR_2591_REV [cytosol] => CoA [cytosol] + O-acetylcarnitine [cytosol] | several | - | CPT1B | -
HMR_2877_REVNo2: (reversible) (No2) | 0.0057438 prot_Q92523 [extracellular] + pmet_HMR_2877_REV [cytosol] => 12,15,18,21-tetracosatetraenoyl-CoA [cytosol] + L-carnitine [cytosol] | several | - | CPT1B | -
HMR_2877No2: (No2) | 0.0057438 prot_Q92523 [extracellular] + pmet_HMR_2877 [cytosol] => 12,15,18,21-tetracosatetraenoylcarnitine [cytosol] + CoA [cytosol] | several | - | CPT1B | -
HMR_2774_REVNo2: (reversible) (No2) | 0.0057438 prot_Q92523 [extracellular] + pmet_HMR_2774_REV [cytosol] => 10,13,16-docosatrienoyl-CoA [cytosol] + L-carnitine [cytosol] | several | - | CPT1B | -
HMR_2774No2: (No2) | 0.0057438 prot_Q92523 [extracellular] + pmet_HMR_2774 [cytosol] => 10,13,16-docosatrienoylcarnitine [cytosol] + CoA [cytosol] | several | - | CPT1B | -
HMR_2771_REVNo2: (reversible) (No2) | 0.0057438 prot_Q92523 [extracellular] + pmet_HMR_2771_REV [cytosol] => (13Z,16Z)-docosadienoyl-CoA [cytosol] + L-carnitine [cytosol] | several | - | CPT1B | -
HMR_2771No2: (No2) | 0.0057438 prot_Q92523 [extracellular] + pmet_HMR_2771 [cytosol] => (13Z,16Z)-docosadienoylcarnitine [cytosol] + CoA [cytosol] | several | - | CPT1B | -
HMR_2768_REVNo2: (reversible) (No2) | 0.0057438 prot_Q92523 [extracellular] + pmet_HMR_2768_REV [cytosol] => (11Z,14Z)-eicosadienoyl-CoA [cytosol] + L-carnitine [cytosol] | several | - | CPT1B | -
HMR_2768No2: (No2) | 0.0057438 prot_Q92523 [extracellular] + pmet_HMR_2768 [cytosol] => CoA [cytosol] + eicosadienoylcarnitine [cytosol] | several | - | CPT1B | -
HMR_2762_REVNo2: (reversible) (No2) | 0.0057438 prot_Q92523 [extracellular] + pmet_HMR_2762_REV [cytosol] => (4Z,7Z,10Z,13Z,16Z)-docosapentaenoyl-CoA [cytosol] + L-carnitine [cytosol] | several | - | CPT1B | -
HMR_2762No2: (No2) | 0.0057438 prot_Q92523 [extracellular] + pmet_HMR_2762 [cytosol] => (4Z,7Z,10Z,13Z,16Z)-docosapentaenoylcarnitine [cytosol] + CoA [cytosol] | several | - | CPT1B | -
HMR_2759_REVNo2: (reversible) (No2) | 0.0057438 prot_Q92523 [extracellular] + pmet_HMR_2759_REV [cytosol] => (7Z,10Z,13Z,16Z)-docosatetraenoyl-CoA [cytosol] + L-carnitine [cytosol] | several | - | CPT1B | -
HMR_2759No2: (No2) | 0.0057438 prot_Q92523 [extracellular] + pmet_HMR_2759 [cytosol] => CoA [cytosol] + ocosatetraenoylcarnitine [cytosol] | several | - | CPT1B | -
HMR_2739_REVNo2: (reversible) (No2) | 0.0057438 prot_Q92523 [extracellular] + pmet_HMR_2739_REV [cytosol] => 10,13,16,19-docosatetraenoyl-CoA [cytosol] + L-carnitine [cytosol] | several | - | CPT1B | -
HMR_2739No2: (No2) | 0.0057438 prot_Q92523 [extracellular] + pmet_HMR_2739 [cytosol] => 10,13,16,19-docosatetraenoylcarnitine [cytosol] + CoA [cytosol] | several | - | CPT1B | -
HMR_2736_REVNo2: (reversible) (No2) | 0.0057438 prot_Q92523 [extracellular] + pmet_HMR_2736_REV [cytosol] => 13,16,19-docosatrienoyl-CoA [cytosol] + L-carnitine [cytosol] | several | - | CPT1B | -
HMR_2736No2: (No2) | 0.0057438 prot_Q92523 [extracellular] + pmet_HMR_2736 [cytosol] => 13,16,19-docosatrienoylcarnitine [cytosol] + CoA [cytosol] | several | - | CPT1B | -
HMR_2733_REVNo2: (reversible) (No2) | 0.0057438 prot_Q92523 [extracellular] + pmet_HMR_2733_REV [cytosol] => (11Z,14Z,17Z)-eicosatrienoyl-CoA [cytosol] + L-carnitine [cytosol] | several | - | CPT1B | -
HMR_2733No2: (No2) | 0.0057438 prot_Q92523 [extracellular] + pmet_HMR_2733 [cytosol] => (11Z,14Z,17Z)-eicosatrienoylcarnitine [cytosol] + CoA [cytosol] | several | - | CPT1B | -
HMR_2730_REVNo2: (reversible) (No2) | 0.0057438 prot_Q92523 [extracellular] + pmet_HMR_2730_REV [cytosol] => (4Z,7Z,10Z,13Z,16Z,19Z)-docosahexaenoyl-CoA [cytosol] + L-carnitine [cytosol] | several | - | CPT1B | -
HMR_2730No2: (No2) | 0.0057438 prot_Q92523 [extracellular] + pmet_HMR_2730 [cytosol] => CoA [cytosol] + docosahexaenoylcarnitine [cytosol] | several | - | CPT1B | -
HMR_2726_REVNo2: (reversible) (No2) | 0.0057438 prot_Q92523 [extracellular] + pmet_HMR_2726_REV [cytosol] => (7Z,10Z,13Z,16Z,19Z)-docosapentaenoyl-CoA [cytosol] + L-carnitine [cytosol] | several | - | CPT1B | -
HMR_2726No2: (No2) | 0.0057438 prot_Q92523 [extracellular] + pmet_HMR_2726 [cytosol] => (7Z,10Z,13Z,16Z,19Z)-docosapentaenoylcarnitine [cytosol] + CoA [cytosol] | several | - | CPT1B | -
HMR_2720_REVNo2: (reversible) (No2) | 0.0057438 prot_Q92523 [extracellular] + pmet_HMR_2720_REV [cytosol] => (5Z,8Z,11Z,14Z,17Z)-eicosapentaenoyl-CoA [cytosol] + L-carnitine [cytosol] | several | - | CPT1B | -
HMR_2720No2: (No2) | 0.0057438 prot_Q92523 [extracellular] + pmet_HMR_2720 [cytosol] => (5Z,8Z,11Z,14Z,17Z)-eicosapentaenoylcarnitine [cytosol] + CoA [cytosol] | several | - | CPT1B | -
HMR_2717_REVNo2: (reversible) (No2) | 0.0057438 prot_Q92523 [extracellular] + pmet_HMR_2717_REV [cytosol] => (8Z,11Z,14Z,17Z)-eicosatetraenoyl-CoA [cytosol] + L-carnitine [cytosol] | several | - | CPT1B | -
HMR_2717No2: (No2) | 0.0057438 prot_Q92523 [extracellular] + pmet_HMR_2717 [cytosol] => (8Z,11Z,14Z,17Z)-eicosatetraenoylcarnitine [cytosol] + CoA [cytosol] | several | - | CPT1B | -
HMR_2714_REVNo2: (reversible) (No2) | 0.0057438 prot_Q92523 [extracellular] + pmet_HMR_2714_REV [cytosol] => (6Z,9Z,12Z,15Z)-octadecatetraenoyl-CoA [cytosol] + L-carnitine [cytosol] | several | - | CPT1B | -
HMR_2714No2: (No2) | 0.0057438 prot_Q92523 [extracellular] + pmet_HMR_2714 [cytosol] => (6Z,9Z,12Z,15Z)-octadecatetraenoylcarnitine [cytosol] + CoA [cytosol] | several | - | CPT1B | -
HMR_2708_REVNo2: (reversible) (No2) | 0.0057438 prot_Q92523 [extracellular] + pmet_HMR_2708_REV [cytosol] => (11Z)-docosenoyl-CoA [cytosol] + L-carnitine [cytosol] | several | - | CPT1B | -
HMR_2708No2: (No2) | 0.0057438 prot_Q92523 [extracellular] + pmet_HMR_2708 [cytosol] => CoA [cytosol] + docosenoylcarnitine(11) [cytosol] | several | - | CPT1B | -
HMR_2705_REVNo2: (reversible) (No2) | 0.0057438 prot_Q92523 [extracellular] + pmet_HMR_2705_REV [cytosol] => (13Z)-docosenoyl-CoA [cytosol] + L-carnitine [cytosol] | several | - | CPT1B | -
HMR_2705No2: (No2) | 0.0057438 prot_Q92523 [extracellular] + pmet_HMR_2705 [cytosol] => CoA [cytosol] + docosenoylcarnitine [cytosol] | several | - | CPT1B | -
HMR_2693_REVNo2: (reversible) (No2) | 0.0057438 prot_Q92523 [extracellular] + pmet_HMR_2693_REV [cytosol] => (5Z,8Z,11Z)-eicosatrienoyl-CoA [cytosol] + L-carnitine [cytosol] | several | - | CPT1B | -
HMR_2693No2: (No2) | 0.0057438 prot_Q92523 [extracellular] + pmet_HMR_2693 [cytosol] => (5Z,8Z,11Z)-eicosatrienoylcarnitine [cytosol] + CoA [cytosol] | several | - | CPT1B | -
HMR_2690_REVNo2: (reversible) (No2) | 0.0057438 prot_Q92523 [extracellular] + pmet_HMR_2690_REV [cytosol] => (8Z,11Z)-eicosadienoyl-CoA [cytosol] + L-carnitine [cytosol] | several | - | CPT1B | -
HMR_2690No2: (No2) | 0.0057438 prot_Q92523 [extracellular] + pmet_HMR_2690 [cytosol] => (8Z,11Z)-eicosadienoylcarnitine [cytosol] + CoA [cytosol] | several | - | CPT1B | -
HMR_2687_REVNo2: (reversible) (No2) | 0.0057438 prot_Q92523 [extracellular] + pmet_HMR_2687_REV [cytosol] => 9-eicosenoyl-CoA [cytosol] + L-carnitine [cytosol] | several | - | CPT1B | -
HMR_2687No2: (No2) | 0.0057438 prot_Q92523 [extracellular] + pmet_HMR_2687 [cytosol] => CoA [cytosol] + eicosenoylcarnitine(11) [cytosol] | several | - | CPT1B | -
HMR_2684_REVNo2: (reversible) (No2) | 0.0057438 prot_Q92523 [extracellular] + pmet_HMR_2684_REV [cytosol] => (11Z)-eicosenoyl-CoA [cytosol] + L-carnitine [cytosol] | several | - | CPT1B | -
HMR_2684No2: (No2) | 0.0057438 prot_Q92523 [extracellular] + pmet_HMR_2684 [cytosol] => CoA [cytosol] + eicosenoylcarnitine(9) [cytosol] | several | - | CPT1B | -
HMR_2681_REVNo2: (reversible) (No2) | 0.0057438 prot_Q92523 [extracellular] + pmet_HMR_2681_REV [cytosol] => (13Z)-eicosenoyl-CoA [cytosol] + L-carnitine [cytosol] | several | - | CPT1B | -
HMR_2681No2: (No2) | 0.0057438 prot_Q92523 [extracellular] + pmet_HMR_2681 [cytosol] => CoA [cytosol] + eicosenoylcarnitine(7) [cytosol] | several | - | CPT1B | -
HMR_2672_REVNo2: (reversible) (No2) | 0.0057438 prot_Q92523 [extracellular] + pmet_HMR_2672_REV [cytosol] => (6Z,9Z)-octadecadienoyl-CoA [cytosol] + L-carnitine [cytosol] | several | - | CPT1B | -
HMR_2672No2: (No2) | 0.0057438 prot_Q92523 [extracellular] + pmet_HMR_2672 [cytosol] => (6Z,9Z)-octadecadienoylcarnitine [cytosol] + CoA [cytosol] | several | - | CPT1B | -
HMR_2669_REVNo2: (reversible) (No2) | 0.0057438 prot_Q92523 [extracellular] + pmet_HMR_2669_REV [cytosol] => (7Z)-octadecenoyl-CoA [cytosol] + L-carnitine [cytosol] | several | - | CPT1B | -
HMR_2669No2: (No2) | 0.0057438 prot_Q92523 [extracellular] + pmet_HMR_2669 [cytosol] => CoA [cytosol] + octadecenoylcarnitine(11) [cytosol] | several | - | CPT1B | -
HMR_2666_REVNo2: (reversible) (No2) | 0.0057438 prot_Q92523 [extracellular] + pmet_HMR_2666_REV [cytosol] => (9E)-octadecenoyl-CoA [cytosol] + L-carnitine [cytosol] | several | - | CPT1B | -
HMR_2666No2: (No2) | 0.0057438 prot_Q92523 [extracellular] + pmet_HMR_2666 [cytosol] => (9E)-octadecenoylcarnitine [cytosol] + CoA [cytosol] | several | - | CPT1B | -
HMR_2657_REVNo2: (reversible) (No2) | 0.0057438 prot_Q92523 [extracellular] + pmet_HMR_2657_REV [cytosol] => (13Z)-octadecenoyl-CoA [cytosol] + L-carnitine [cytosol] | several | - | CPT1B | -
HMR_2657No2: (No2) | 0.0057438 prot_Q92523 [extracellular] + pmet_HMR_2657 [cytosol] => CoA [cytosol] + octadecenoylcarnitine(5) [cytosol] | several | - | CPT1B | -
HMR_2651_REVNo2: (reversible) (No2) | 0.0057438 prot_Q92523 [extracellular] + pmet_HMR_2651_REV [cytosol] => 9-heptadecenoyl-CoA [cytosol] + L-carnitine [cytosol] | several | - | CPT1B | -
HMR_2651No2: (No2) | 0.0057438 prot_Q92523 [extracellular] + pmet_HMR_2651 [cytosol] => CoA [cytosol] + heptadecenoylcarnitine(8) [cytosol] | several | - | CPT1B | -
HMR_2648_REVNo2: (reversible) (No2) | 0.0057438 prot_Q92523 [extracellular] + pmet_HMR_2648_REV [cytosol] => (10Z)-heptadecenoyl-CoA [cytosol] + L-carnitine [cytosol] | several | - | CPT1B | -
HMR_2648No2: (No2) | 0.0057438 prot_Q92523 [extracellular] + pmet_HMR_2648 [cytosol] => CoA [cytosol] + heptadecenoylcarnitine(7) [cytosol] | several | - | CPT1B | -
HMR_2633_REVNo2: (reversible) (No2) | 0.0057438 prot_Q92523 [extracellular] + pmet_HMR_2633_REV [cytosol] => 7-hexadecenoyl-CoA [cytosol] + L-carnitine [cytosol] | several | - | CPT1B | -
HMR_2633No2: (No2) | 0.0057438 prot_Q92523 [extracellular] + pmet_HMR_2633 [cytosol] => CoA [cytosol] + hexadecenoylcarnitine(9) [cytosol] | several | - | CPT1B | -
HMR_2620_REVNo2: (reversible) (No2) | 0.0057438 prot_Q92523 [extracellular] + pmet_HMR_2620_REV [cytosol] => 5-tetradecenoyl-CoA [cytosol] + L-carnitine [cytosol] | several | - | CPT1B | -
HMR_2620No2: (No2) | 0.0057438 prot_Q92523 [extracellular] + pmet_HMR_2620 [cytosol] => CoA [cytosol] + tetradecenoylcarnitine(9) [cytosol] | several | - | CPT1B | -
HMR_2614_REVNo2: (reversible) (No2) | 0.0057438 prot_Q92523 [extracellular] + pmet_HMR_2614_REV [cytosol] => (7Z)-tetradecenoyl-CoA [cytosol] + L-carnitine [cytosol] | several | - | CPT1B | -
HMR_2614No2: (No2) | 0.0057438 prot_Q92523 [extracellular] + pmet_HMR_2614 [cytosol] => CoA [cytosol] + tetradecenoylcarnitine(7) [cytosol] | several | - | CPT1B | -
HMR_2611_REVNo2: (reversible) (No2) | 0.0057438 prot_Q92523 [extracellular] + pmet_HMR_2611_REV [cytosol] => (9E)-tetradecenoyl-CoA [cytosol] + L-carnitine [cytosol] | several | - | CPT1B | -
HMR_2611No2: (No2) | 0.0057438 prot_Q92523 [extracellular] + pmet_HMR_2611 [cytosol] => CoA [cytosol] + tetradecenoylcarnitine(5) [cytosol] | several | - | CPT1B | -
HMR_0159_REVNo2: (reversible) (No2) | 0.0057438 prot_Q92523 [extracellular] + pmet_HMR_0159_REV [cytosol] => butyryl-CoA [cytosol] + L-carnitine [cytosol] | several | - | CPT1B | -
HMR_0159No2: (No2) | pmet_HMR_0159 [cytosol] + 0.0057438 prot_Q92523 [extracellular] => CoA [cytosol] + O-butanoylcarnitine [cytosol] | several | - | CPT1B | -